1006543.3 (emmamglass/PATHGENN), a genome-scale metabolic model of Staphylococcus aureus subsp. aureus T0131: subsystems with one or two reactions
The model file names no subsystems; reactions are grouped by the subsystem or pathway that their identifiers have in BiGG, VMH, KEGG or MetaCyc, so a group may be only a fragment of its pathway.
The model names genes by KEGG entries, such as cai:Caci_1098. These are probably homologs, not this organism's own genes.

Polyketide sugar unit biosynthesis
- 2 S-Adenosyl-L-methionine + dTDP-3-amino-3,4,6-trideoxy-alpha-D-glucose => dTDP-alpha-D-desosamine + 2 S-Adenosyl-homocysteine + 2 H+ in the cytosol. S-Adenosyl-L-Methionine:Dtdp-3-Amino-3,4,6-Trideoxy-Alpha-D-Glucopyranose 3-N,N-Dimethyltransferase (EC 2.1.1.234), encoded by ag:AAG13912.

glycerol degradation V
- Phosphoenolpyruvate + Glycerone => Pyruvate + Glycerone-phosphate in the cytosol. Phosphoenolpyruvate:glycerone phosphotransferase (EC 2.7.1.121), encoded by cai:Caci_1098 or sac:SACOL0708 or sav:SAV0652 or sah:SaurJH1_0688 or cale:FDN13_06220.

Biosynthesis of ansamycins
- ribose-5-phosphate + Aminofructose 6-phosphate <=> Iminoerythrose 4-phosphate + Sedoheptulose7-phosphate in the cytosol. 1-deoxy-1-imino-D-erythrose 4-phosphate synthase (EC 2.2.1.1), encoded by apv:Apar_0129 or sau:SA1177.

Carbon fixation in photosynthetic organisms
- D-fructose-6-phosphate + Glyceraldehyde3-phosphate <=> D-Erythrose4-phosphate + D-Xylulose5-phosphate in the cytosol. Transketolase, Putative (EC 2.2.1.1), encoded by apv:Apar_0129 or sau:SA1177.
- Glycerone-phosphate + D-Erythrose4-phosphate <=> Sedoheptulose 1,7-bisphosphate in the cytosol. Sedoheptulose 1,7-Bisphosphate D-Glyceraldehyde-3-Phosphate-Lyase (EC 4.1.2.-, 4.1.2.13), encoded by sar:SAR2684 or sau:SA1927.

pyruvate fermentation to acetate and lactate I
- NAD + CoA + Pyruvate <=> NADH + CO2 + Acetyl-CoA in the cytosol. Pyruvate Dehydrogenase (EC 1.2.1.-, 1.2.1.M10, 1.2.4.1), encoded by sau:SA0946 or sam:MW1471 or sau:SA0944 or sam:MW0978 or sau:SA0943-1.

superpathway of cytosolic glycolysis (plants), pyruvate dehydrogenase and TCA cycle
- 2-Oxoglutarate + NAD + CoA <=> Succinyl-CoA + NADH + CO2 in the cytosol. 2-Oxoglutarate dehydrogenase complex (EC 1.2.1.M9, 1.2.4.2, 1.8.1.4), encoded by sau:SA0946 or sam:MW1471 or sut:SAT0131_01491 or sam:MW1302.

4-hydroxyphenylacetate degradation
- 4-Hydroxy-2-ketopimelate <=> Pyruvate + 4-Oxobutanoate in the cytosol. 4-Hydroxy-2-Oxo-Heptandioate Succinate Semialdehyde-Lyase (Pyruvate-Forming) (EC 4.1.2.-, 4.1.2.52), encoded by pol:Bpro_4781.

Arachidonic acid metabolism
- 15(S)-HPETE + 2 GSH => 15(S)-HETE + H2O + Oxidized glutathione in the cytosol. Glutathione: 15-HPETE oxidoreductase (EC 1.11.1.9), encoded by sau:SA1146 or sar:SAR2699.
- 5(S)-HPETE + 2 GSH => 5-HETE + H2O + Oxidized glutathione in the cytosol. Glutathione: 5-HPETE oxidoreductase (EC 1.11.1.9), encoded by sau:SA1146 or sar:SAR2699.

beta-alanine biosynthesis II
- ATP + CoA + Propionate => PPi + AMP + H+ + Propionyl-CoA in the cytosol. Propionate--Coa Ligase (EC 6.2.1.1, 6.2.1.17), encoded by sac:SACOL2624 or sax:USA300HOU_1722 or lok:Loa_02491.

Biosynthesis of unsaturated fatty acids
- 3-Oxostearoyl-CoA + NADPH + H+ <=> 3-Hydroxystearoyl-CoA + NADP in the cytosol. rxn07573 (EC 1.1.1.-), encoded by sac:SACOL1245 or sac:SACOL1299 or dte:Dester_1016 or orh:Ornrh_2321.

Ether lipid metabolism
- Plasmenylethanolamine + H2O <=> 2-Acyl-1-(1-alkenyl)-sn-glycero-3-phosphate + H+ + Aminoethanol in the cytosol. R07385 (EC 3.1.4.4), encoded by tbd:Tbd_1474.
- H2O + Plasmenylethanolamine <=> 1-Alkenyl-2-acylglycerol + H+ + Phosphoethanolamine in the cytosol. Plasmenylethanolamine ethanolamine phosphohydrolase (EC 3.1.4.3), encoded by sac:SACOL2003 or sam:MW1940.

N-Glycan biosynthesis
- Dolichyl phosphate + UDP-glucose + H+ <=> UDP + Dolichyl beta-D-glucosyl phosphate in the cytosol. Dolichyl-phosphate beta-glucosyltransferase (EC 2.4.1.117), encoded by asoc:CB4_04185.

superpathway of seleno-compound metabolism
- O-Acetyl-L-serine + Selenide <=> Selenocysteine + Acetate in the cytosol. O3-Acetyl-L-serine acetate-lyase (adding hydrogen sulfide) (EC 2.5.1.47), encoded by sau:SA0471 or carc:NY10_1407 or sesp:BN6_39490.

molybdenum cofactor biosynthesis
- Molybdopterin + ATP <=> 5'-O-{[({[(5aR,8R,9aR)-2-amino-4-oxo-6-sulfanyl-7-sulfido-3,5,5a,8,9a,10-hexahydro-4H-pyrano[3,2-g]pteridin-8-yl]methoxy}phosphinato)oxy]phosphinato}adenosine + PPi in the cytosol. ATP:molybdopterin adenylyltransferase (EC 2.7.7.75), encoded by sax:USA300HOU_2257.
- Molybdate + 5'-O-{[({[(5aR,8R,9aR)-2-amino-4-oxo-6-sulfanyl-7-sulfido-3,5,5a,8,9a,10-hexahydro-4H-pyrano[3,2-g]pteridin-8-yl]methoxy}phosphinato)oxy]phosphinato}adenosine + H+ <=> Mo-molybdopterin + H2O + AMP in the cytosol. Adenylyl-Molybdopterin:Molybdate Molybdate Transferase (Amp-Forming) (EC 2.10.1.1), encoded by aai:AARI_04680 or sac:SACOL2266 or iva:Isova_2221.

superpathway of (Kdo)2-lipid A biosynthesis
- D-Ribulose5-phosphate <=> D-Arabinose5-phosphate in the cytosol. D-Arabinose-5-Phosphate Aldose-Ketose-Isomerase (EC 5.3.1.13), encoded by sgy:Sgly_1598.

Penicillin and cephalosporin biosynthesis
- L-Valine + L-2-Aminoadipate + H2O + 3 ATP + L-Cysteine => ACV + 3 PPi + 3 AMP + 6 H+ in the cytosol. N-(5-Amino-5-Carboxypentanoyl)-L-Cysteinyl-D-Valine Synthase (EC 6.3.2.26), encoded by amyy:YIM_39185.

unsaturated, even numbered fatty acid beta-oxidation
- 3-Hydroxybutanoyl-CoA <=> H2O + Crotonyl-CoA in the cytosol. Atech2 (EC 4.2.1.119, 4.2.1.17, 4.2.1.55), encoded by dex:HWD60_13890.

Caprolactam degradation
- 2-Oxepanone + H2O => 6-Hydroxyhexanoate + H+ in the cytosol. epsilon-Caprolactone lactonohydrolase (EC 3.1.1.-, 3.1.1.17), encoded by lmoi:VV02_16325 or lyg:C1N55_02070 or brev:E7T10_04630 or lmoi:VV02_08280 or seq:SZO_15360.
- N-Cyclohexylformamide + H+ <=> Cyclohexyl isocyanide + H2O in the cytosol. N-cyclohexylformamide hydro-lyase (EC 4.2.1.103), encoded by bdf:WI26_18185.

Synthesis and degradation of ketone bodies
- Acetoacetyl-CoA + H2O + Acetyl-CoA => HMG-CoA + CoA + H+ in the cytosol. Hydroxymethylglutaryl Coa Synthase, Mitochondrial (EC 2.3.3.10, 4.1.3.5), encoded by sau:SA2334 or sscu:CEP64_13570.

Naphthalene degradation
- (2-Naphthyl)methanol + NAD <=> 2-Naphthaldehyde + NADH + H+ in the cytosol. Alcohol:Nad+ Oxidoreductase (EC 1.1.1.1), encoded by reh:H16_B1699 or sah:SaurJH1_0643 or ene:ENT_01630 or sar:SAR0150.
- 1-Naphthalenemethanol + NAD <=> 1-Naphthaldehyde + NADH + H+ in the cytosol. 1-Hydroxymethylnaphthalene:Nad+ Oxidoreductase (EC 1.1.1.1), encoded by reh:H16_B1699 or sah:SaurJH1_0643 or ene:ENT_01630 or sar:SAR0150.

Retinol metabolism
- Retinol + NAD <=> Retinal + NADH + H+ in the cytosol. Retinol Dehydrogenase (EC 1.1.1.1, 1.1.1.105), encoded by reh:H16_B1699 or sah:SaurJH1_0643 or ene:ENT_01630.

C5-Branched dibasic acid metabolism
- Itaconate + ATP + CoA <=> Itaconyl-CoA + ADP + Phosphate in the cytosol. Itaconate--CoA ligase (ADP-forming) (EC 6.2.1.5), encoded by sau:SA1088 or suk:SAA6008_01201.

Butirosin and neomycin biosynthesis
- NADPH + FMN + H+ <=> NADP + FMNH2 in the cytosol. FMN reductase (EC 1.5.1.-, 1.5.1.29, 1.5.1.38), encoded by sut:SAT0131_00415 or ava:Ava_2443 or sam:MW0316.

Geraniol degradation
- 5-Methyl-3-oxo-4-hexenoyl-CoA + CoA <=> Acetyl-CoA + Dimethylacryloyl-CoA in the cytosol. 3-methylcrotonyl-CoA:acetyl-CoA C-acyltransferase (EC 2.3.1.-, 2.3.1.16), encoded by sar:SAR0223.
- 7-Methyl-3-oxo-6-octenoyl-CoA + CoA <=> 5-Methylhex-4-enoyl-CoA + Acetyl-CoA in the cytosol. 7-methyl-3-oxo-6-octenoyl-CoA:acetyl-CoA C-acyltransferase (EC 2.3.1.-, 2.3.1.16), encoded by sar:SAR0223.

Ethylbenzene degradation
- Benzoyl acetyl-CoA + CoA <=> Benzoyl-CoA + Acetyl-CoA in the cytosol. R05506 (EC 2.3.1.-, 2.3.1.16), encoded by sar:SAR0223.

Aminoacyl-tRNA biosynthesis
- Glu-tRNA(Gln) + H2O + ATP + L-Glutamine <=> Gln-tRNA(Gln) + ADP + Phosphate + L-Glutamate + H+ in the cytosol. Glu-Trna(Gln):L-Glutamine Amido-Ligase(Adp-Forming) (EC 6.3.5.7), encoded by sau:SA1717 or sau:SA1715 or sac:SACOL1961.
- Asn-tRNA(Asn) + ADP + Phosphate + L-Glutamate + 2 H+ <=> Asp-tRNA(Asn) + H2O + ATP + L-Glutamine in the cytosol. Asp-tRNA(Asn):L-glutamine amido-ligase (ADP-forming) (EC 6.3.5.6), encoded by sau:SA1717 or sau:SA1715 or sac:SACOL1961.

trehalose degradation I (low osmolarity)
- H2O + Trehalose 6-phosphate <=> beta-D-Glucose + beta-D-Glucose 6-phosphate in the cytosol. R06113 (EC 3.2.1.122, 3.2.1.93), encoded by sax:USA300HOU_0475.

enterobacterial common antigen biosynthesis
- Undecaprenylphosphate + UDP-N-acetylglucosamine <=> Undecaprenyl diphospho N-acetyl-glucosamine + UMP in the cytosol. Udp-N-Acetyl-D-Glucosamine:Undecaprenyl-Phosphate N-Acetyl-D-Glucosamine Phosphotransferase (EC 2.7.8.33), encoded by sam:MW0709.

base-degraded thiamine salvage
- NH3 + Toxopyrimidine => (4-amino-2-methylpyrimidin-5-yl)methanaminium + H2O + H+ in the cytosol. 4-amino-5-aminomethyl-2-methylpyrimidine aminohydrolase (EC 3.5.99.2), encoded by sau:SA1897.

Phenylpropanoid biosynthesis
- beta-D-Glucosyl-2-coumarinate + H2O <=> 2-Coumarinate + beta-D-Glucose in the cytosol. Beta-D-Glucosyl-2-Coumarinate Glucohydrolase (EC 3.2.1.21), encoded by mfol:DXT68_14260.
- 5-Hydroxyferuloyl-CoA + S-Adenosyl-L-methionine <=> Sinapoyl-CoA + S-Adenosyl-homocysteine + H+ in the cytosol. S-Adenosyl-L-Methionine:Caffeoyl-Coa 3-O-Methyltransferase (EC 2.1.1.104), encoded by bce:BC4378.

Lipoic acid metabolism
- (R)-Lipoic acid + ATP => PPi + Lipoyl-AMP in the cytosol. ATP:lipoate adenylyltransferase (EC 2.7.7.63), encoded by sar:SAR0324 or elm:ELI_1701 or chy:CHY_0495 or sam:MW0908.
- Lipoyl-AMP + Apoprotein <=> AMP + 2 H+ + Protein N6-(lipoyl)lysine in the cytosol. rxn07585 (EC 2.7.7.63), encoded by sar:SAR0324 or elm:ELI_1701 or chy:CHY_0495 or sam:MW0908.

Steroid biosynthesis
- 2 Farnesyldiphosphate => PPi + H+ + Presqualene diphosphate in the cytosol. Farnesyl-diphosphate:farnesyl-diphosphate farnesyltransferase (EC 2.5.1.-, 2.5.1.103, 2.5.1.21), encoded by suk:SAA6008_02601.

Lysine degradation
- D-Lysine + 2-Oxo acid <=> 2-Oxo-6-aminocaproate + D-Amino acid in the cytosol. D-Lysine:2-oxocarboxylate aminotransferase (EC 2.6.1.21), encoded by sac:SACOL1800.

Lipopolysaccharide biosynthesis
- UDP-2,3-bis(3-hydroxytetradecanoyl)glucosamine + Lipid X <=> Lipid A disaccharide + UDP in the cytosol. Udp-2,3-Bis(3-Hydroxytetradecanoyl)Glucosamine:2,3-Bis-(3-Hydroxytetradecanoyl)-Alpha-D-Glucosaminyl-1-Phosphate 2,3-Bis(3-Hydroxytetradecanoyl)-Glucosaminyltransferase (EC 2.4.1.182), encoded by bacc:BRDCF_p905.
- KDO + CTP => CMP-KDO + PPi + H+ in the cytosol. CTP:3-deoxy-D-manno-octulosonate cytidylyltransferase (EC 2.7.7.38), encoded by lyj:FKV23_08795.

fatty acid beta-oxidation II (peroxisome)
- O2 + Hexanoyl-CoA => H2O2 + (2E)-Hexenoyl-CoA in the cytosol. Acyl-Coa Oxidase (EC 1.3.3.6), encoded by csh:Closa_3930.

Carbon fixation pathways in prokaryotes
- NADP + Propionyl-CoA <=> NADPH + H+ + Acrylyl-CoA in the cytosol. Propanoyl-Coa:Nadp+ 2-Oxidoreductase, Nucleus (EC 1.3.1.-, 1.3.1.84), encoded by sam:MW2291.

Sphingolipid metabolism
- Sulfatide + H2O <=> Sulfate + H+ + Cerebroside in the cytosol. Sulfatide sulfohydrolase (EC 3.1.6.1, 3.1.6.8), encoded by vir:X953_15095.
- Cerebroside + 5-acetamido-3,5-dideoxy-D-glycero-beta-D-galacto-non-2-ulopyranosonate <=> GM4 + H2O in the cytosol. Acylneuraminyl hydrolase (EC 3.2.1.18), encoded by smb:smi_0601.

citrate lyase activation
- ATP + Dephospho-CoA <=> 2'-(5''-triphosphoribosyl)-3'-dephospho-CoA + Adenine in the cytosol. Atp:3'-Dephospho-Coa 5-Triphosphoribosyltransferase (EC 2.4.2.52, 2.7.8.25), encoded by auh:AWM75_07060.

Steroid degradation
- 1,4-Androstadiene-3,17-dione + NADH + O2 + H+ => 9alpha-Hydroxyandrosta-1,4-diene-3,17-dione + H2O + NAD in the cytosol. Androsta-1,4-Diene-3,17-Dione,Nadh:Oxygen Oxidoreductase (9Alpha-Hydroxylating) (EC 1.14.13.142), encoded by mnv:MNVI_11900.

Steroid hormone biosynthesis
- Estrone 3-sulfate + H2O => Estrone + Sulfate + H+ in the cytosol. Estrone 3-sulfate sulfohydrolase (EC 3.1.6.1, 3.1.6.2), encoded by vir:X953_15095.

ribose phosphorylation
- Ribose <=> beta-D-Ribofuranose in the cytosol. D-Ribose Pyranase (EC 5.-.-.-, 5.4.99.-, 5.4.99.62), encoded by sau:SA0259.

Phosphonate and phosphinate metabolism
- Demethylphosphinothricin + Acetyl-CoA <=> N-Adpt + CoA + H+ in the cytosol. acetyl-CoA:demethylphosphinothricin N-acetyltransferase (EC 2.3.1.-, 2.3.1.183), encoded by strc:AA958_19955.

thiazole biosynthesis III (eukaryotes)
- 2-carboxylate-4-methyl-5-beta-(ethyl adenosine 5-diphosphate) thiazole + H2O => CO2 + AMP + H+ + 4-Methyl-5--2-phosphoethyl-thiazole in the cytosol. Rxnqt-4301.C, no gene assigned.

coenzyme B/coenzyme M regeneration II (ferredoxin-dependent)
- CoM + HTP + 2 Oxidized-ferredoxins => 2 Reduced-ferredoxins + 2 H+ + CoM-S-S-CoB in the cytosol. rxn43778_c (EC 1.8.7.3), no gene assigned.

poly(ribitol phosphate) wall teichoic acid biosynthesis I (B. subtilis)
- Undecaprenyl diphospho N-acetyl-glucosamine + UDP-N-acetyl-D-mannosamine => N-Acetyl-beta-D-mannosaminyl-1,4-N-acetyl-D- glucosaminyldiphosphoundecaprenol + UDP in the cytosol. Udp-N-Acetyl-D-Mannosamine:N-Acetyl-Beta-D-Glucosaminyldiphosphoundecaprenol Beta-1,4-N-Acetylmannosaminyltransferase (EC 2.4.1.187), no gene assigned.

iron reduction and absorption
- 2 Fe2+ [extracellular] => 2 Fe2+ [cytosol]. RXN-9458.ce, no gene assigned.

superpathway of phospholipid biosynthesis I (bacteria)
- Glycerol-3-phosphate + strcoa => CoA + 1-octadecanoyl-sn-glycerol 3-phosphate in the cytosol. Acyl-Coa:Sn-Glycerol-3-Phosphate 1-O-Acyltransferase (EC 2.3.1.15), no gene assigned.

rubber biosynthesis
- Isopentenyldiphosphate + Farnesyldiphosphate => trans,trans,cis-Geranylgeranyl diphosphate + PPi + H+ in the cytosol. Farnesyl Diphosphate:Isopentenyl Diphosphate Farnesyl Cistransferase (EC 2.5.1.-), no gene assigned.

thiazole component of thiamine diphosphate biosynthesis IV
- NAD + Glycine + H2S => 3 H2O + H+ + Nicotinamide + 2-carboxylate-4-methyl-5-beta-(ethyl adenosine 5-diphosphate) thiazole in the cytosol. rxn45535_c (EC 2.4.2.59), no gene assigned.

L-lysine biosynthesis I
- Pyruvate + L-Aspartate4-semialdehyde => Dihydrodipicolinate + 2 H2O + H+ in the cytosol. L-Aspartate-4-Semialdehyde Hydro-Lyase (Adding Pyruvate And Cyclizing) (EC 4.2.1.52), no gene assigned.

coenzyme B/coenzyme M regeneration V (formate-dependent)
- 2 CO2 + CoM + HTP + 2 Reduced-ferredoxins => 2 Formate + CoM-S-S-CoB + 2 Oxidized-ferredoxins in the cytosol. rxn47799_c (EC 1.8.98.6), no gene assigned.

C4 photosynthetic carbon assimilation cycle, NAD-ME type
- L-Aspartate [extracellular] => L-Aspartate [cytosol]. L-aspartate transport via diffusion (extracellular to periplasm), no gene assigned.